BiGGr 562_47724: Tyrosine, Tryptophan, and Phenylalanine Metabolism
Organism: Escherichia coli (genome 562.47724)
24 reactions and 24 genes.
The model file names no subsystems; reactions are grouped by the subsystem or pathway that their identifiers have in BiGG, VMH, KEGG or MetaCyc, so a group may be only a fragment of its pathway.

1. 3-deoxy-D-arabino-heptulosonate 7-phosphate synthetase (DDPA), EC 2.5.1.54
   D-erythrose 4-phosphate(2-) + H2O + phosphonatoenolpyruvate -> 7-phospho-2-dehydro-3-deoxy-D-arabino-heptonate + phosphate  (cytosol)
   Genes: AGOBELDC_01809 or AGOBELDC_04500 or AGOBELDC_00809

2. 3-dehydroquinate synthase (DHQS), EC 4.2.3.4
   7-phospho-2-dehydro-3-deoxy-D-arabino-heptonate -> 3-dehydroquinate + phosphate  (cytosol)
   Genes: AGOBELDC_02608

3. 3-dehydroquinate dehydratase, irreversible (DHQTi), EC 4.2.1.10
   3-dehydroquinate -> 3-dehydroshikimate + H2O  (cytosol)
   Genes: AGOBELDC_00798

4. shikimate dehydrogenase (SHK3Dr), EC 1.1.1.25, 1.1.1.282
   3-dehydroshikimate + hydron + NADPH(4-) <-> NADP(3-) + shikimate  (cytosol)
   Genes: AGOBELDC_02505 or AGOBELDC_00797

5. Quinate dehydrogenase (NADP) (QUINDHyi)
   NADP(3-) + (-)-quinic acid -> 3-dehydroquinate + 2 hydron + NADPH(4-)  (cytosol)
   Genes: AGOBELDC_00797

6. indole-3-glycerol-phosphate synthase (IGPS), EC 4.1.1.48
   1-(2-carboxylatophenylamino)-1-deoxy-D-ribulose 5-phosphate(3-) + hydron -> (1S,2R)-1-C-(indol-3-yl)glycerol 3-phosphate(2-) + CO2 + H2O  (cytosol)
   Genes: AGOBELDC_00480

7. tryptophan synthase (indoleglycerol phosphate) (TRPS3), EC 4.1.2.8, 4.2.1.20
   (1S,2R)-1-C-(indol-3-yl)glycerol 3-phosphate(2-) -> glyceraldehyde 3-phosphate(2-) + 3H-indole  (cytosol)
   Genes: AGOBELDC_00478 and AGOBELDC_00479

8. Tryptophanase (L-tryptophan) (TRPAS2), EC 4.1.99.1
   H2O + L-tryptophan zwitterion <-> 3H-indole + ammonium + pyruvate  (cytosol)
   Genes: AGOBELDC_02944

9. tryptophan synthase (indole) (TRPS2), EC 4.2.1.122, 4.2.1.20
   3H-indole + L-serine -> H2O + L-tryptophan zwitterion  (cytosol)
   Genes: AGOBELDC_00478 and AGOBELDC_00479

10. tryptophan synthase (indoleglycerol phosphate) (TRPS1), EC 4.2.1.20
   (1S,2R)-1-C-(indol-3-yl)glycerol 3-phosphate(2-) + L-serine -> glyceraldehyde 3-phosphate(2-) + H2O + L-tryptophan zwitterion  (cytosol)
   Genes: AGOBELDC_00478 and AGOBELDC_00479

11. prephenate dehydratase (PPNDH), EC 4.2.1.51, 4.2.1.91
   hydron + prephenate(2-) -> CO2 + H2O + keto-phenylpyruvate  (cytosol)
   Genes: AGOBELDC_01807

12. phenylalanine transaminase (PHETA1), EC 2.6.1.1, 2.6.1.5, 2.6.1.57
   2-oxoglutarate(2-) + L-phenylalanine zwitterion <-> L-glutamate(1-) + keto-phenylpyruvate  (cytosol)
   Genes: AGOBELDC_03324 or AGOBELDC_00086 or AGOBELDC_03006

13. tyrosine transaminase (TYRTA), EC 2.6.1.1, 2.6.1.5, 2.6.1.57
   2-oxoglutarate(2-) + L-tyrosine <-> 3-(4-hydroxyphenyl)pyruvate + L-glutamate(1-)  (cytosol)
   Genes: AGOBELDC_03324 or AGOBELDC_00086 or AGOBELDC_03006

14. shikimate kinase (SHKK), EC 2.7.1.71
   ATP(4-) + shikimate -> ADP(3-) + hydron + 3-phosphonatoshikimate(3-)  (cytosol)
   Genes: AGOBELDC_02609 or AGOBELDC_04153

15. 3-phosphoshikimate 1-carboxyvinyltransferase (PSCVT), EC 2.5.1.19
   phosphonatoenolpyruvate + 3-phosphonatoshikimate(3-) <-> 5-O-(1-carboxylatovinyl)-3-phosphonatoshikimate + phosphate  (cytosol)
   Genes: AGOBELDC_00012

16. chorismate synthase (CHORS), EC 4.2.3.5
   5-O-(1-carboxylatovinyl)-3-phosphonatoshikimate -> chorismate(2-) + phosphate  (cytosol)
   Genes: AGOBELDC_01581

17. anthranilate synthase (ANS), EC 4.1.3.27
   chorismate(2-) + L-glutamine -> anthranilate + L-glutamate(1-) + hydron + pyruvate  (cytosol)
   Genes: AGOBELDC_00481 and AGOBELDC_00482

18. anthranilate phosphoribosyltransferase (ANPRT), EC 2.4.2.18
   anthranilate + 5-O-phosphonato-alpha-D-ribofuranosyl diphosphate(5-) -> diphosphate(3-) + N-(5-phosphonato-beta-D-ribosyl)anthranilate  (cytosol)
   Genes: AGOBELDC_00481

19. phosphoribosylanthranilate isomerase (irreversible) (PRAIi), EC 5.3.1.24
   N-(5-phosphonato-beta-D-ribosyl)anthranilate -> 1-(2-carboxylatophenylamino)-1-deoxy-D-ribulose 5-phosphate(3-)  (cytosol)
   Genes: AGOBELDC_00480

20. acetyl-CoA:anthranilate acetyltransferase (ACANTHAT)
   acetyl-CoA(4-) + anthranilate -> N-acetylanthranilate + coenzyme A(4-)  (cytosol)
   Genes: AGOBELDC_00619

21. chorismate mutase (CHORM), EC 5.4.99.5
   chorismate(2-) -> prephenate(2-)  (cytosol)
   Genes: AGOBELDC_01807 or AGOBELDC_01808

22. prephenate dehydrogenase (PPND), EC 1.3.1.12
   NAD(1-) + prephenate(2-) -> 3-(4-hydroxyphenyl)pyruvate + CO2 + NADH(2-)  (cytosol)
   Genes: AGOBELDC_01808

23. phospho-L-tyrosine phosphatase (periplasmic) (TYRPpp)
   H2O + O(4)-phosphonatotyrosine(2-) -> phosphate + L-tyrosine  (periplasm)
   Genes: AGOBELDC_03334

24. Quinate dehydrogenase (QUINDH), EC 1.1.1.24, 1.1.1.282
   NAD(1-) + (-)-quinic acid -> 3-dehydroquinate + 2 hydron + NADH(2-)  (cytosol)
   Genes: AGOBELDC_00797

Genes: AGOBELDC_02505, AGOBELDC_00797, AGOBELDC_02944, AGOBELDC_00478, AGOBELDC_00479, AGOBELDC_00012, AGOBELDC_00481, AGOBELDC_00482, AGOBELDC_01807, AGOBELDC_01808, AGOBELDC_01581, AGOBELDC_00480, AGOBELDC_00798, AGOBELDC_01809, AGOBELDC_04500, AGOBELDC_00809, AGOBELDC_03324, AGOBELDC_00086, AGOBELDC_03006, AGOBELDC_00619, AGOBELDC_03334, AGOBELDC_02609, AGOBELDC_04153, AGOBELDC_02608